BL7 (wtscott31/megasphaera-mjr8396c-gem): 4-nitrophenol degradation II
Organism: an organism or community that the file does not name
3 reactions and 2 genes.

1. 3-oxoadipate:NAD+ oxidoreductase, EC 1.3.1.32
   H+ + NADH + Maleylacetate => NAD + 3-Oxoadipate  (cytosol)
   Genes: APHX01000023_1_130 or APHX01000023_1_75

2. 3-oxoadipate:NADP+ oxidoreductase, EC 1.3.1.32
   H+ + NADPH + Maleylacetate => NADP + 3-Oxoadipate  (cytosol)
   Genes: APHX01000023_1_130 or APHX01000023_1_75

3. maleylacetate reductase, EC 1.3.1.32
   H+ + NADH + 5-Methylmaleylacetate => NAD + 2-Methyl-3-oxoadipate  (cytosol)
   Genes: APHX01000023_1_130 or APHX01000023_1_75